One subsystem of 163665.0 (lanl/friendlyNets), a genome-scale metabolic model of Dysgonomonas mossii: 5 reactions and 4 genes.
The model file names no subsystems; reactions are grouped by the subsystem or pathway that their identifiers have in BiGG, VMH, KEGG or MetaCyc, so a group may be only a fragment of its pathway.

reaction | equation | compartment | EC | gene rule | PMID
sn-Glycero-3-phosphocholine glycerophosphohydrolase | Glycerophosphocholine + H2O => Choline + H+ + Glycerol-3-phosphate | cytosol | 3.1.4.2, 3.1.4.46 | MBN9300649.1 | -
sn-Glycerol-3-phosphate:NADP+ 2-oxidoreductase | NADP + Glycerol-3-phosphate <=> NADPH + H+ + Glycerone-phosphate | cytosol | 1.1.1.94 | MBN9302940.1 | -
sn-Glycerol-3-phosphate:NAD+ 2-oxidoreductase | NAD + Glycerol-3-phosphate <=> NADH + H+ + Glycerone-phosphate | cytosol | 1.1.1.8, 1.1.1.94 | MBN9302940.1 | -
sn-Glycerol-3-phosphate:(acceptor) 2-oxidoreductase | FAD + H+ + Glycerol-3-phosphate <=> Glycerone-phosphate + FADH2 | cytosol | 1.1.5.3, 1.1.99.5 | MBN9302983.1 or MBN9302982.1 | -
sn-Glycero-3-phosphoethanolamine glycerophosphohydrolase | Glycerophosphoethanolamine + H2O => Aminoethanol + H+ + Glycerol-3-phosphate | cytosol | 3.1.4.2, 3.1.4.46 | MBN9300649.1 | -

Genes: MBN9302940.1, MBN9300649.1, MBN9302983.1, MBN9302982.1

Subsystem: Glycerophospholipid metabolism